MEint6647 (celawson87/reverseEcology): Folate biosynthesis
Organism: an organism or community that the file does not name
4 reactions and 3 genes.
The model file names no subsystems; reactions are grouped by the subsystem or pathway that their identifiers have in BiGG, VMH, KEGG or MetaCyc, so a group may be only a fragment of its pathway.

reaction | equation | compartment | EC | gene rule | PMID
rxn01257_c: chorismate:L-glutamine aminotransferase | L-Glutamine + Chorismate <-> L-Glutamate + ADC | cytosol | 2.6.1.85 | MEint6647_CDS_1409 | -
rxn00689_c: Tetrahydrofolate:L-glutamate gamma-ligase (ADP-forming) | ATP + L-Glutamate + Tetrahydrofolate -> ADP + Phosphate + H+ + THF-L-glutamate | cytosol | 6.3.2.17 | MEint6647_CDS_1270 and MEint6647_CDS_1270 | -
rxn01603_c: 7,8-dihydropteroate:L-glutamate ligase (ADP-forming) | ATP + L-Glutamate + Dihydropteroate -> ADP + Phosphate + H+ + Dihydrofolate | cytosol | 6.3.2.12, 6.3.2.17 | MEint6647_CDS_1270 and MEint6647_CDS_1270 | -
rxn03841_c: 4-amino-4-deoxychorismate pyruvate-lyase | ADC -> Pyruvate + H+ + ABEE | cytosol | 4.1.3.38 | MEint6647_CDS_1408 | -